One subsystem of AGORA2 Acinetobacter baumannii AB 2008 23 01 01 7, a genome-scale metabolic model of Acinetobacter baumannii AB 2008 23 01 01 7, version 2.01: 3 reactions and 4 genes.

reaction | equation | compartment | EC | gene rule | PMID
D-Fructose 1-Phosphate D-Glyceraldehyde-3-Phosphate-Lyase | D-Fructose 1-phosphate ⇌ Dihydroxyacetone phosphate + D-Glyceraldehyde | cytosol | 4.1.2.13 | B757_RS0118780 | -
Phosphomannomutase | D-Mannose 1-phosphate ⇌ D-Mannose 6-phosphate | cytosol | 5.4.2.8 | B757_RS0106575 or B757_RS0114875 | -
Mannose-6-Phosphate Isomerase | D-Mannose 6-phosphate ⇌ D-Fructose 6-phosphate | cytosol | 5.3.1.8 | B757_RS0108910 | -

Genes: B757_RS0118780, B757_RS0108910, B757_RS0106575, B757_RS0114875

Subsystem: Fructose and mannose metabolism